Metabolic pathways - Xanthomonas citri subsp. citri UI6 (part 1 of 8)
KEGG pathway xcj01100
Organism: Xanthomonas citri subsp. citri UI6 (Prokaryotes > Bacteria > other Gammaproteobacteria > Xanthomonas)
Projected from a reference pathway through KEGG orthologs, so not all of it need apply to this organism.
Class: Pathway map

Fatty acid biosynthesis, elongation (module M00083, complete in this genome)
1) Acetyl-[acyl-carrier protein] + Malonyl-[acyl-carrier protein] <=> Acetoacetyl-[acp]. Acetyl-[acyl-carrier protein] + Malonyl-[acyl-carrier protein] <=> Acetoacetyl-[acp] + CO2 + Acyl-carrier protein (R04355, EC 2.3.1.179, 2.3.1.41). Catalysed by 3-oxoacyl-[acyl-carrier-protein] synthase I: J158_03786, J158_04217; 3-oxoacyl-[acyl-carrier-protein] synthase II: J158_01260.
2) Acetoacetyl-[acp] <=> (3R)-3-Hydroxybutanoyl-[acyl-carrier protein]. (3R)-3-Hydroxybutanoyl-[acyl-carrier protein] + NADP+ <=> Acetoacetyl-[acp] + NADPH + H+ (R04533, EC 1.1.1.100). Catalysed by 3-oxoacyl-[acyl-carrier protein] reductase: J158_00196, J158_00503, J158_01258, J158_04222.
3) (3R)-3-Hydroxybutanoyl-[acyl-carrier protein] <=> But-2-enoyl-[acyl-carrier protein]. (3R)-3-Hydroxybutanoyl-[acyl-carrier protein] <=> But-2-enoyl-[acyl-carrier protein] + H2O (R04428, EC 4.2.1.59). Catalysed by 3-hydroxyacyl-[acyl-carrier protein] dehydratase / trans-2-decenoyl-[acyl-carrier protein] isomerase: J158_03785; 3-hydroxyacyl-[acyl-carrier-protein] dehydratase: J158_01552.
4) But-2-enoyl-[acyl-carrier protein] <=> Butyryl-[acp]. Butyryl-[acp] + NAD+ <=> But-2-enoyl-[acyl-carrier protein] + NADH + H+ (R04429, EC 1.3.1.9). Catalysed by enoyl-[acyl-carrier protein] reductase / trans-2-enoyl-CoA reductase (NAD+): J158_00254.
5) Butyryl-[acp] + Malonyl-[acyl-carrier protein] <=> 3-Oxohexanoyl-[acp]. Butyryl-[acp] + Malonyl-[acyl-carrier protein] <=> 3-Oxohexanoyl-[acp] + CO2 + Acyl-carrier protein (R04952, EC 2.3.1.179, 2.3.1.41). Catalysed by 3-oxoacyl-[acyl-carrier-protein] synthase I: J158_03786, J158_04217; 3-oxoacyl-[acyl-carrier-protein] synthase II: J158_01260.
6) 3-Oxohexanoyl-[acp] <=> (3R)-3-Hydroxyhexanoyl-[acyl-carrier protein]. (3R)-3-Hydroxyhexanoyl-[acyl-carrier protein] + NADP+ <=> 3-Oxohexanoyl-[acp] + NADPH + H+ (R04953, EC 1.1.1.100). Catalysed by 3-oxoacyl-[acyl-carrier protein] reductase: J158_00196, J158_00503, J158_01258, J158_04222.
7) (3R)-3-Hydroxyhexanoyl-[acyl-carrier protein] <=> trans-Hex-2-enoyl-[acp]. (3R)-3-Hydroxyhexanoyl-[acyl-carrier protein] <=> trans-Hex-2-enoyl-[acp] + H2O (R04954, EC 4.2.1.59). Catalysed by 3-hydroxyacyl-[acyl-carrier protein] dehydratase / trans-2-decenoyl-[acyl-carrier protein] isomerase: J158_03785; 3-hydroxyacyl-[acyl-carrier-protein] dehydratase: J158_01552.
8) trans-Hex-2-enoyl-[acp] <=> Hexanoyl-[acp]. Hexanoyl-[acp] + NAD+ <=> trans-Hex-2-enoyl-[acp] + NADH + H+ (R04955, EC 1.3.1.9). Catalysed by enoyl-[acyl-carrier protein] reductase / trans-2-enoyl-CoA reductase (NAD+): J158_00254.
9) Hexanoyl-[acp] + Malonyl-[acyl-carrier protein] <=> 3-Oxooctanoyl-[acp]. Hexanoyl-[acp] + Malonyl-[acyl-carrier protein] <=> 3-Oxooctanoyl-[acp] + CO2 + Acyl-carrier protein (R04957, EC 2.3.1.179, 2.3.1.41). Catalysed by 3-oxoacyl-[acyl-carrier-protein] synthase I: J158_03786, J158_04217; 3-oxoacyl-[acyl-carrier-protein] synthase II: J158_01260.
10) 3-Oxooctanoyl-[acp] <=> (3R)-3-Hydroxyoctanoyl-[acyl-carrier protein]. (3R)-3-Hydroxyoctanoyl-[acyl-carrier protein] + NADP+ <=> 3-Oxooctanoyl-[acp] + NADPH + H+ (R04536, EC 1.1.1.100). Catalysed by 3-oxoacyl-[acyl-carrier protein] reductase: J158_00196, J158_00503, J158_01258, J158_04222.
11) (3R)-3-Hydroxyoctanoyl-[acyl-carrier protein] <=> trans-Oct-2-enoyl-[acp]. (3R)-3-Hydroxyoctanoyl-[acyl-carrier protein] <=> trans-Oct-2-enoyl-[acp] + H2O (R04537, EC 4.2.1.59). Catalysed by 3-hydroxyacyl-[acyl-carrier protein] dehydratase / trans-2-decenoyl-[acyl-carrier protein] isomerase: J158_03785; 3-hydroxyacyl-[acyl-carrier-protein] dehydratase: J158_01552.
12) trans-Oct-2-enoyl-[acp] <=> Octanoyl-[acp]. Octanoyl-[acp] + NAD+ <=> trans-Oct-2-enoyl-[acp] + NADH + H+ (R04958, EC 1.3.1.9). Catalysed by enoyl-[acyl-carrier protein] reductase / trans-2-enoyl-CoA reductase (NAD+): J158_00254.
13) Octanoyl-[acp] + Malonyl-[acyl-carrier protein] <=> 3-Oxodecanoyl-[acp]. Octanoyl-[acp] + Malonyl-[acyl-carrier protein] <=> 3-Oxodecanoyl-[acp] + CO2 + Acyl-carrier protein (R04960, EC 2.3.1.179, 2.3.1.41). Catalysed by 3-oxoacyl-[acyl-carrier-protein] synthase I: J158_03786, J158_04217; 3-oxoacyl-[acyl-carrier-protein] synthase II: J158_01260.
14) 3-Oxodecanoyl-[acp] <=> (3R)-3-Hydroxydecanoyl-[acyl-carrier protein]. (3R)-3-Hydroxydecanoyl-[acyl-carrier protein] + NADP+ <=> 3-Oxodecanoyl-[acp] + NADPH (R04534, EC 1.1.1.100). Catalysed by 3-oxoacyl-[acyl-carrier protein] reductase: J158_00196, J158_00503, J158_01258, J158_04222.
15) (3R)-3-Hydroxydecanoyl-[acyl-carrier protein] <=> trans-Dec-2-enoyl-[acp]. (3R)-3-Hydroxydecanoyl-[acyl-carrier protein] <=> trans-Dec-2-enoyl-[acp] + H2O (R04535, EC 4.2.1.59). Catalysed by 3-hydroxyacyl-[acyl-carrier protein] dehydratase / trans-2-decenoyl-[acyl-carrier protein] isomerase: J158_03785; 3-hydroxyacyl-[acyl-carrier-protein] dehydratase: J158_01552.
16) trans-Dec-2-enoyl-[acp] <=> Decanoyl-[acp]. Decanoyl-[acp] + NAD+ <=> trans-Dec-2-enoyl-[acp] + NADH + H+ (R04961, EC 1.3.1.9). Catalysed by enoyl-[acyl-carrier protein] reductase / trans-2-enoyl-CoA reductase (NAD+): J158_00254.
17) Decanoyl-[acp] + Malonyl-[acyl-carrier protein] <=> 3-Oxododecanoyl-[acp]. Decanoyl-[acp] + Malonyl-[acyl-carrier protein] <=> 3-Oxododecanoyl-[acp] + CO2 + Acyl-carrier protein (R04963, EC 2.3.1.179, 2.3.1.41). Catalysed by 3-oxoacyl-[acyl-carrier-protein] synthase I: J158_03786, J158_04217; 3-oxoacyl-[acyl-carrier-protein] synthase II: J158_01260.
18) 3-Oxododecanoyl-[acp] <=> (3R)-3-Hydroxydodecanoyl-[acyl-carrier protein]. (3R)-3-Hydroxydodecanoyl-[acyl-carrier protein] + NADP+ <=> 3-Oxododecanoyl-[acp] + NADPH + H+ (R04964, EC 1.1.1.100). Catalysed by 3-oxoacyl-[acyl-carrier protein] reductase: J158_00196, J158_00503, J158_01258, J158_04222.
19) (3R)-3-Hydroxydodecanoyl-[acyl-carrier protein] <=> trans-Dodec-2-enoyl-[acp]. (3R)-3-Hydroxydodecanoyl-[acyl-carrier protein] <=> trans-Dodec-2-enoyl-[acp] + H2O (R04965, EC 4.2.1.59). Catalysed by 3-hydroxyacyl-[acyl-carrier protein] dehydratase / trans-2-decenoyl-[acyl-carrier protein] isomerase: J158_03785; 3-hydroxyacyl-[acyl-carrier-protein] dehydratase: J158_01552.
20) trans-Dodec-2-enoyl-[acp] <=> Dodecanoyl-[acyl-carrier protein]. Dodecanoyl-[acyl-carrier protein] + NAD+ <=> trans-Dodec-2-enoyl-[acp] + NADH + H+ (R04724, EC 1.3.1.9). Catalysed by enoyl-[acyl-carrier protein] reductase / trans-2-enoyl-CoA reductase (NAD+): J158_00254.
21) Dodecanoyl-[acyl-carrier protein] + Malonyl-[acyl-carrier protein] <=> 3-Oxotetradecanoyl-[acp]. Dodecanoyl-[acyl-carrier protein] + Malonyl-[acyl-carrier protein] <=> 3-Oxotetradecanoyl-[acp] + CO2 + Acyl-carrier protein (R04726, EC 2.3.1.179, 2.3.1.41). Catalysed by 3-oxoacyl-[acyl-carrier-protein] synthase I: J158_03786, J158_04217; 3-oxoacyl-[acyl-carrier-protein] synthase II: J158_01260.
22) 3-Oxotetradecanoyl-[acp] <=> (3R)-3-Hydroxytetradecanoyl-[acyl-carrier protein]. (3R)-3-Hydroxytetradecanoyl-[acyl-carrier protein] + NADP+ <=> 3-Oxotetradecanoyl-[acp] + NADPH + H+ (R04566, EC 1.1.1.100). Catalysed by 3-oxoacyl-[acyl-carrier protein] reductase: J158_00196, J158_00503, J158_01258, J158_04222.
23) (3R)-3-Hydroxytetradecanoyl-[acyl-carrier protein] <=> trans-Tetradec-2-enoyl-[acp]. (3R)-3-Hydroxytetradecanoyl-[acyl-carrier protein] <=> trans-Tetradec-2-enoyl-[acp] + H2O (R04568, EC 4.2.1.59). Catalysed by 3-hydroxyacyl-[acyl-carrier protein] dehydratase / trans-2-decenoyl-[acyl-carrier protein] isomerase: J158_03785; 3-hydroxyacyl-[acyl-carrier-protein] dehydratase: J158_01552.
24) trans-Tetradec-2-enoyl-[acp] <=> Tetradecanoyl-[acp]. Tetradecanoyl-[acp] + NAD+ <=> trans-Tetradec-2-enoyl-[acp] + NADH + H+ (R04966, EC 1.3.1.9). Catalysed by enoyl-[acyl-carrier protein] reductase / trans-2-enoyl-CoA reductase (NAD+): J158_00254.
25) Tetradecanoyl-[acp] + Malonyl-[acyl-carrier protein] <=> 3-Oxohexadecanoyl-[acp]. Tetradecanoyl-[acp] + Malonyl-[acyl-carrier protein] <=> 3-Oxohexadecanoyl-[acp] + CO2 + Acyl-carrier protein (R04968, EC 2.3.1.179, 2.3.1.41). Catalysed by 3-oxoacyl-[acyl-carrier-protein] synthase I: J158_03786, J158_04217; 3-oxoacyl-[acyl-carrier-protein] synthase II: J158_01260.
26) 3-Oxohexadecanoyl-[acp] <=> (3R)-3-Hydroxypalmitoyl-[acyl-carrier protein]. (3R)-3-Hydroxypalmitoyl-[acyl-carrier protein] + NADP+ <=> 3-Oxohexadecanoyl-[acp] + NADPH + H+ (R04543, EC 1.1.1.100). Catalysed by 3-oxoacyl-[acyl-carrier protein] reductase: J158_00196, J158_00503, J158_01258, J158_04222.
27) (3R)-3-Hydroxypalmitoyl-[acyl-carrier protein] <=> trans-Hexadec-2-enoyl-[acp]. (3R)-3-Hydroxypalmitoyl-[acyl-carrier protein] <=> trans-Hexadec-2-enoyl-[acp] + H2O (R04544, EC 4.2.1.59). Catalysed by 3-hydroxyacyl-[acyl-carrier protein] dehydratase / trans-2-decenoyl-[acyl-carrier protein] isomerase: J158_03785; 3-hydroxyacyl-[acyl-carrier-protein] dehydratase: J158_01552.
28) trans-Hexadec-2-enoyl-[acp] <=> Hexadecanoyl-[acp]. Hexadecanoyl-[acp] + NAD+ <=> trans-Hexadec-2-enoyl-[acp] + NADH + H+ (R04969, EC 1.3.1.9). Catalysed by enoyl-[acyl-carrier protein] reductase / trans-2-enoyl-CoA reductase (NAD+): J158_00254.

beta-Oxidation (module M00087, complete in this genome)
1) Palmitoyl-CoA <=> trans-Hexadec-2-enoyl-CoA. Palmitoyl-CoA + FAD <=> trans-Hexadec-2-enoyl-CoA + FADH2 (R01279, EC 1.3.99.-). Catalysed by acyl-CoA dehydrogenase: J158_03220.
2) trans-Hexadec-2-enoyl-CoA <=> (S)-3-Hydroxyhexadecanoyl-CoA. (S)-3-Hydroxyhexadecanoyl-CoA <=> trans-Hexadec-2-enoyl-CoA + H2O (R04738, EC 4.2.1.17). Catalysed by 3-hydroxyacyl-CoA dehydrogenase / enoyl-CoA hydratase / 3-hydroxybutyryl-CoA epimerase: J158_01458.
3) (S)-3-Hydroxyhexadecanoyl-CoA <=> 3-Oxopalmitoyl-CoA. (S)-3-Hydroxyhexadecanoyl-CoA + NAD+ <=> 3-Oxopalmitoyl-CoA + NADH + H+ (R04737, EC 1.1.1.35). Catalysed by 3-hydroxyacyl-CoA dehydrogenase / enoyl-CoA hydratase / 3-hydroxybutyryl-CoA epimerase: J158_01458; 3-hydroxyacyl-CoA dehydrogenase: J158_02161.
4) 3-Oxopalmitoyl-CoA <=> Tetradecanoyl-CoA + Acetyl-CoA. Tetradecanoyl-CoA + Acetyl-CoA <=> CoA + 3-Oxopalmitoyl-CoA (R03991, EC 2.3.1.16). Catalysed by acetyl-CoA acyltransferase: J158_02160.
5) Tetradecanoyl-CoA <=> trans-Tetradec-2-enoyl-CoA. Tetradecanoyl-CoA + FAD <=> trans-Tetradec-2-enoyl-CoA + FADH2 (R03990, EC 1.3.99.-). Catalysed by acyl-CoA dehydrogenase: J158_03220.
6) trans-Tetradec-2-enoyl-CoA <=> (S)-3-Hydroxytetradecanoyl-CoA. (S)-3-Hydroxytetradecanoyl-CoA <=> trans-Tetradec-2-enoyl-CoA + H2O (R04740, EC 4.2.1.17). Catalysed by 3-hydroxyacyl-CoA dehydrogenase / enoyl-CoA hydratase / 3-hydroxybutyryl-CoA epimerase: J158_01458.
7) (S)-3-Hydroxytetradecanoyl-CoA <=> 3-Oxotetradecanoyl-CoA. (S)-3-Hydroxytetradecanoyl-CoA + NAD+ <=> 3-Oxotetradecanoyl-CoA + NADH (R04739, EC 1.1.1.35). Catalysed by 3-hydroxyacyl-CoA dehydrogenase / enoyl-CoA hydratase / 3-hydroxybutyryl-CoA epimerase: J158_01458; 3-hydroxyacyl-CoA dehydrogenase: J158_02161.
8) 3-Oxotetradecanoyl-CoA <=> Lauroyl-CoA + Acetyl-CoA. Lauroyl-CoA + Acetyl-CoA <=> CoA + 3-Oxotetradecanoyl-CoA (R03858, EC 2.3.1.16). Catalysed by acetyl-CoA acyltransferase: J158_02160.
9) Lauroyl-CoA <=> 2-trans-Dodecenoyl-CoA. Lauroyl-CoA + FAD <=> 2-trans-Dodecenoyl-CoA + FADH2 (R03857, EC 1.3.99.-). Catalysed by acyl-CoA dehydrogenase: J158_03220.
10) 2-trans-Dodecenoyl-CoA <=> (S)-3-Hydroxydodecanoyl-CoA. (S)-3-Hydroxydodecanoyl-CoA <=> 2-trans-Dodecenoyl-CoA + H2O (R04170, EC 4.2.1.17). Catalysed by 3-hydroxyacyl-CoA dehydrogenase / enoyl-CoA hydratase / 3-hydroxybutyryl-CoA epimerase: J158_01458.
11) (S)-3-Hydroxydodecanoyl-CoA <=> 3-Oxododecanoyl-CoA. (S)-3-Hydroxydodecanoyl-CoA + NAD+ <=> 3-Oxododecanoyl-CoA + NADH + H+ (R04741, EC 1.1.1.35). Catalysed by 3-hydroxyacyl-CoA dehydrogenase / enoyl-CoA hydratase / 3-hydroxybutyryl-CoA epimerase: J158_01458; 3-hydroxyacyl-CoA dehydrogenase: J158_02161.
12) 3-Oxododecanoyl-CoA <=> Decanoyl-CoA + Acetyl-CoA. Decanoyl-CoA + Acetyl-CoA <=> CoA + 3-Oxododecanoyl-CoA (R04742, EC 2.3.1.16). Catalysed by acetyl-CoA acyltransferase: J158_02160.
13) Decanoyl-CoA <=> trans-Dec-2-enoyl-CoA. Decanoyl-CoA + FAD <=> trans-Dec-2-enoyl-CoA + FADH2 (R04754, EC 1.3.99.-). Catalysed by acyl-CoA dehydrogenase: J158_03220.
14) trans-Dec-2-enoyl-CoA <=> (S)-Hydroxydecanoyl-CoA. (S)-Hydroxydecanoyl-CoA <=> trans-Dec-2-enoyl-CoA + H2O (R04744, EC 4.2.1.17). Catalysed by 3-hydroxyacyl-CoA dehydrogenase / enoyl-CoA hydratase / 3-hydroxybutyryl-CoA epimerase: J158_01458.
15) (S)-Hydroxydecanoyl-CoA <=> 3-Oxodecanoyl-CoA. (S)-Hydroxydecanoyl-CoA + NAD+ <=> 3-Oxodecanoyl-CoA + NADH + H+ (R04743, EC 1.1.1.35). Catalysed by 3-hydroxyacyl-CoA dehydrogenase: J158_02161.
16) 3-Oxodecanoyl-CoA <=> Octanoyl-CoA + Acetyl-CoA. Octanoyl-CoA + Acetyl-CoA <=> CoA + 3-Oxodecanoyl-CoA (R03778, EC 2.3.1.16). Catalysed by acetyl-CoA acyltransferase: J158_02160.
17) Octanoyl-CoA <=> trans-Oct-2-enoyl-CoA. Octanoyl-CoA + FAD <=> trans-Oct-2-enoyl-CoA + FADH2 (R03777, EC 1.3.99.-). Catalysed by acyl-CoA dehydrogenase: J158_03220.
18) trans-Oct-2-enoyl-CoA <=> (S)-3-Hydroxyoctanoyl-CoA. (S)-3-Hydroxyoctanoyl-CoA <=> trans-Oct-2-enoyl-CoA + H2O (R04746, EC 4.2.1.17). Catalysed by 3-hydroxyacyl-CoA dehydrogenase / enoyl-CoA hydratase / 3-hydroxybutyryl-CoA epimerase: J158_01458.
19) (S)-3-Hydroxyoctanoyl-CoA <=> 3-Oxooctanoyl-CoA. (S)-3-Hydroxyoctanoyl-CoA + NAD+ <=> 3-Oxooctanoyl-CoA + NADH + H+ (R04745, EC 1.1.1.35). Catalysed by 3-hydroxyacyl-CoA dehydrogenase / enoyl-CoA hydratase / 3-hydroxybutyryl-CoA epimerase: J158_01458; 3-hydroxyacyl-CoA dehydrogenase: J158_02161.
20) 3-Oxooctanoyl-CoA <=> Hexanoyl-CoA + Acetyl-CoA. Hexanoyl-CoA + Acetyl-CoA <=> CoA + 3-Oxooctanoyl-CoA (R04747, EC 2.3.1.16). Catalysed by acetyl-CoA acyltransferase: J158_02160.
21) Hexanoyl-CoA <=> trans-Hex-2-enoyl-CoA. Hexanoyl-CoA + FAD <=> trans-Hex-2-enoyl-CoA + FADH2 (R04751, EC 1.3.99.-). Catalysed by acyl-CoA dehydrogenase: J158_03220.
22) trans-Hex-2-enoyl-CoA <=> (S)-Hydroxyhexanoyl-CoA. (S)-Hydroxyhexanoyl-CoA <=> trans-Hex-2-enoyl-CoA + H2O (R04749, EC 4.2.1.17). Catalysed by 3-hydroxyacyl-CoA dehydrogenase / enoyl-CoA hydratase / 3-hydroxybutyryl-CoA epimerase: J158_01458.
23) (S)-Hydroxyhexanoyl-CoA <=> 3-Oxohexanoyl-CoA. (S)-Hydroxyhexanoyl-CoA + NAD+ <=> 3-Oxohexanoyl-CoA + NADH + H+ (R04748, EC 1.1.1.35). Catalysed by 3-hydroxyacyl-CoA dehydrogenase / enoyl-CoA hydratase / 3-hydroxybutyryl-CoA epimerase: J158_01458; 3-hydroxyacyl-CoA dehydrogenase: J158_02161.
24) 3-Oxohexanoyl-CoA <=> Butanoyl-CoA + Acetyl-CoA. Acetyl-CoA + Butanoyl-CoA <=> CoA + 3-Oxohexanoyl-CoA (R01177, EC 2.3.1.16, 2.3.1.9). Catalysed by acetyl-CoA C-acetyltransferase: J158_00328, J158_01489; acetyl-CoA acyltransferase: J158_02160.
25) Butanoyl-CoA <=> Crotonoyl-CoA. Butanoyl-CoA + FAD <=> FADH2 + Crotonoyl-CoA (R01175, EC 1.3.99.-). Catalysed by acyl-CoA dehydrogenase: J158_03220.
26) Crotonoyl-CoA <=> (S)-3-Hydroxybutanoyl-CoA. (S)-3-Hydroxybutanoyl-CoA <=> Crotonoyl-CoA + H2O (R03026, EC 4.2.1.150, 4.2.1.17). Catalysed by short-chain-enoyl-CoA hydratase: J158_01732; 3-hydroxyacyl-CoA dehydrogenase / enoyl-CoA hydratase / 3-hydroxybutyryl-CoA epimerase: J158_01458.
27) (S)-3-Hydroxybutanoyl-CoA <=> Acetoacetyl-CoA. (S)-3-Hydroxybutanoyl-CoA + NAD+ <=> Acetoacetyl-CoA + NADH + H+ (R01975, EC 1.1.1.35). Catalysed by 3-hydroxyacyl-CoA dehydrogenase / enoyl-CoA hydratase / 3-hydroxybutyryl-CoA epimerase: J158_01458; 3-hydroxyacyl-CoA dehydrogenase: J158_02161.
28) Acetoacetyl-CoA <=> Acetyl-CoA. 2 Acetyl-CoA <=> CoA + Acetoacetyl-CoA (R00238, EC 2.3.1.16, 2.3.1.9). Catalysed by acetyl-CoA C-acetyltransferase: J158_00328, J158_01489; acetyl-CoA acyltransferase: J158_02160.

Citrate cycle (TCA cycle, Krebs cycle) (module M00009, complete in this genome)
1) Acetyl-CoA + Oxaloacetate <=> Citrate. Citrate + CoA <=> Acetyl-CoA + H2O + Oxaloacetate (R00351, EC 2.3.3.1, 2.3.3.5). Catalysed by citrate synthase: J158_03551; 2-methylcitrate synthase: J158_01269.
2) Citrate <=> Isocitrate. Citrate <=> cis-Aconitate + H2O (R01325, EC 4.2.1.3). Catalysed by aconitate hydratase 2 / 2-methylisocitrate dehydratase: J158_02029; aconitate hydratase A / 2-methylisocitrate dehydratase: J158_02026. Then: Isocitrate <=> cis-Aconitate + H2O (R01900, EC 4.2.1.3). Catalysed by aconitate hydratase 2 / 2-methylisocitrate dehydratase: J158_02029; aconitate hydratase A / 2-methylisocitrate dehydratase: J158_02026. Alternatively: Citrate <=> Isocitrate (R01324, EC 4.2.1.3). Catalysed by aconitate hydratase 2 / 2-methylisocitrate dehydratase: J158_02029; aconitate hydratase A / 2-methylisocitrate dehydratase: J158_02026.
3) Isocitrate <=> 2-Oxoglutarate. Isocitrate + NADP+ <=> Oxalosuccinate + NADPH + H+ (R01899, EC 1.1.1.42). Catalysed by isocitrate dehydrogenase: J158_03989. Then: Oxalosuccinate <=> 2-Oxoglutarate + CO2 (R00268, EC 1.1.1.42). Catalysed by isocitrate dehydrogenase: J158_03989. Alternatively: Isocitrate + NADP+ <=> 2-Oxoglutarate + CO2 + NADPH + H+ (R00267, EC 1.1.1.42). Catalysed by isocitrate dehydrogenase: J158_03989. Alternatively: Isocitrate + NAD+ <=> 2-Oxoglutarate + CO2 + NADH + H+ (R00709, EC 1.1.1.41). Catalysed by isocitrate dehydrogenase (NAD+): J158_01170.
4) 2-Oxoglutarate + Enzyme N6-(lipoyl)lysine => [Dihydrolipoyllysine-residue succinyltransferase] S-succinyldihydrolipoyllysine. 2-Oxoglutarate + Thiamin diphosphate <=> 3-Carboxy-1-hydroxypropyl-ThPP + CO2 (R00621, EC 1.2.4.2). Catalysed by 2-oxoglutarate dehydrogenase E1 component: J158_01683. Then: 3-Carboxy-1-hydroxypropyl-ThPP + Enzyme N6-(lipoyl)lysine <=> [Dihydrolipoyllysine-residue succinyltransferase] S-succinyldihydrolipoyllysine + Thiamin diphosphate (R03316, EC 1.2.4.2). Catalysed by 2-oxoglutarate dehydrogenase E1 component: J158_01683. Alternatively: 2-Oxoglutarate + Enzyme N6-(lipoyl)lysine <=> [Dihydrolipoyllysine-residue succinyltransferase] S-succinyldihydrolipoyllysine + CO2 (R01700, EC 1.2.4.2). Catalysed by 2-oxoglutarate dehydrogenase E1 component: J158_01683.
5) [Dihydrolipoyllysine-residue succinyltransferase] S-succinyldihydrolipoyllysine => Succinyl-CoA + Enzyme N6-(dihydrolipoyl)lysine. Succinyl-CoA + Enzyme N6-(dihydrolipoyl)lysine <=> CoA + [Dihydrolipoyllysine-residue succinyltransferase] S-succinyldihydrolipoyllysine (R02570, EC 2.3.1.61). Catalysed by 2-oxoglutarate dehydrogenase E2 component (dihydrolipoamide succinyltransferase): J158_01682.
6) Enzyme N6-(dihydrolipoyl)lysine <=> Enzyme N6-(lipoyl)lysine. Enzyme N6-(dihydrolipoyl)lysine + NAD+ <=> Enzyme N6-(lipoyl)lysine + NADH + H+ (R07618, EC 1.8.1.4). Catalysed by dihydrolipoyl dehydrogenase: J158_01681, J158_03820.
7) Succinyl-CoA <=> Succinate. ATP + Succinate + CoA <=> ADP + Orthophosphate + Succinyl-CoA (R00405, EC 6.2.1.5). Catalysed by succinyl-CoA synthetase alpha subunit: J158_03400; succinyl-CoA synthetase beta subunit: J158_03401.
8) Succinate <=> Fumarate. Quinone + Succinate <=> Hydroquinone + Fumarate (R02164, EC 1.3.5.1). Catalysed by succinate dehydrogenase flavoprotein subunit: J158_02225; succinate dehydrogenase iron-sulfur subunit: J158_02227; succinate dehydrogenase cytochrome b subunit: J158_02223; succinate dehydrogenase membrane anchor subunit: J158_02224.
9) Fumarate <=> (S)-Malate. (S)-Malate <=> Fumarate + H2O (R01082, EC 4.2.1.2). Catalysed by fumarate hydratase, class I: J158_01603; fumarate hydratase, class II: J158_01690.
10) (S)-Malate <=> Oxaloacetate. (S)-Malate + NAD+ <=> Oxaloacetate + NADH + H+ (R00342, EC 1.1.1.37). Catalysed by malate dehydrogenase: J158_01130.

Tetrahydrofolate biosynthesis, GTP => THF (module M00126, complete in this genome)
1) GTP <=> Formamidopyrimidine nucleoside triphosphate. GTP + H2O <=> Formamidopyrimidine nucleoside triphosphate (R00428, EC 3.5.4.16). Catalysed by GTP cyclohydrolase IA: J158_04436; GTP cyclohydrolase IB: J158_01924.
2) Formamidopyrimidine nucleoside triphosphate <=> 2,5-Diaminopyrimidine nucleoside triphosphate. Formamidopyrimidine nucleoside triphosphate + H2O <=> 2,5-Diaminopyrimidine nucleoside triphosphate + Formate (R05046, EC 3.5.4.16). Catalysed by GTP cyclohydrolase IA: J158_04436; GTP cyclohydrolase IB: J158_01924.
3) 2,5-Diaminopyrimidine nucleoside triphosphate <=> 2,5-Diamino-6-(5'-triphosphoryl-3',4'-trihydroxy-2'-oxopentyl)-amino-4-oxopyrimidine (R05048, EC 3.5.4.16). Catalysed by GTP cyclohydrolase IA: J158_04436; GTP cyclohydrolase IB: J158_01924.
4) 2,5-Diamino-6-(5'-triphosphoryl-3',4'-trihydroxy-2'-oxopentyl)-amino-4-oxopyrimidine <=> 7,8-Dihydroneopterin 3'-triphosphate. 7,8-Dihydroneopterin 3'-triphosphate + H2O <=> 2,5-Diamino-6-(5'-triphosphoryl-3',4'-trihydroxy-2'-oxopentyl)-amino-4-oxopyrimidine (R04639, EC 3.5.4.16). Catalysed by GTP cyclohydrolase IA: J158_04436; GTP cyclohydrolase IB: J158_01924.
5) 7,8-Dihydroneopterin 3'-triphosphate <=> Dihydroneopterin phosphate. Reaction R04638. No gene is listed for this step.
6) Dihydroneopterin phosphate <=> 7,8-Dihydroneopterin. Reaction R04621. No gene is listed for this step.
Alternative to steps 5-6: 7,8-Dihydroneopterin 3'-triphosphate <=> 7,8-Dihydroneopterin. 7,8-Dihydroneopterin 3'-triphosphate + 3 H2O <=> 7,8-Dihydroneopterin + 3 Orthophosphate (R04620, EC 3.1.3.1). Catalysed by alkaline phosphatase: J158_02928; alkaline phosphatase D: J158_04297, J158_04299.
7) 7,8-Dihydroneopterin <=> 6-(Hydroxymethyl)-7,8-dihydropterin. 7,8-Dihydroneopterin <=> Glycolaldehyde + 6-(Hydroxymethyl)-7,8-dihydropterin (R03504, EC 4.1.2.25). Catalysed by 7,8-dihydroneopterin aldolase/epimerase/oxygenase: J158_04025.
8) 6-(Hydroxymethyl)-7,8-dihydropterin <=> 6-Hydroxymethyl-7,8-dihydropterin diphosphate. ATP + 6-(Hydroxymethyl)-7,8-dihydropterin <=> AMP + 6-Hydroxymethyl-7,8-dihydropterin diphosphate (R03503, EC 2.7.6.3). Catalysed by 2-amino-4-hydroxy-6-hydroxymethyldihydropteridine diphosphokinase: J158_00804, J158_01929.
9) From the product of step 7: 6-(Hydroxymethyl)-7,8-dihydropterin <=> Dihydropteroate. 6-(Hydroxymethyl)-7,8-dihydropterin + 4-Aminobenzoate <=> Dihydropteroate + H2O (R03066, EC 2.5.1.15). Catalysed by dihydropteroate synthase: J158_01876.
10) From the product of step 8: 6-Hydroxymethyl-7,8-dihydropterin diphosphate <=> Dihydropteroate. 6-Hydroxymethyl-7,8-dihydropterin diphosphate + 4-Aminobenzoate <=> Diphosphate + Dihydropteroate (R03067, EC 2.5.1.15). Catalysed by dihydropteroate synthase: J158_01876.
11) Dihydropteroate <=> Dihydrofolate. ATP + Dihydropteroate + L-Glutamate <=> ADP + Orthophosphate + Dihydrofolate (R02237, EC 6.3.2.12, 6.3.2.17). Catalysed by dihydrofolate synthase / folylpolyglutamate synthase: J158_01151.
12) Dihydrofolate <=> Tetrahydrofolate. Tetrahydrofolate + NAD+ <=> Dihydrofolate + NADH + H+ (R00936, EC 1.5.1.3). Catalysed by dihydrofolate reductase: J158_00968. Alternatively: Tetrahydrofolate + NADP+ <=> Dihydrofolate + NADPH + H+ (R00939, EC 1.5.1.3). Catalysed by dihydrofolate reductase: J158_00968.

De novo purine biosynthesis, PRPP + glutamine => IMP (module M00048, complete in this genome)
1) 5-Phospho-alpha-D-ribose 1-diphosphate + L-Glutamine <=> 5-Phosphoribosylamine. 5-Phosphoribosylamine + Diphosphate + L-Glutamate <=> L-Glutamine + 5-Phospho-alpha-D-ribose 1-diphosphate + H2O (R01072, EC 2.4.2.14). Catalysed by amidophosphoribosyltransferase: J158_01154.
2) 5-Phosphoribosylamine <=> 5'-Phosphoribosylglycinamide. ATP + 5-Phosphoribosylamine + Glycine <=> ADP + Orthophosphate + 5'-Phosphoribosylglycinamide (R04144, EC 6.3.4.13). Catalysed by phosphoribosylamine---glycine ligase: J158_00629.
3) 5'-Phosphoribosylglycinamide <=> 5'-Phosphoribosyl-N-formylglycinamide. 10-Formyltetrahydrofolate + 5'-Phosphoribosylglycinamide <=> Tetrahydrofolate + 5'-Phosphoribosyl-N-formylglycinamide (R04325, EC 2.1.2.2). Catalysed by phosphoribosylglycinamide formyltransferase 1: J158_03125. Alternatively: Formate + ATP + 5'-Phosphoribosylglycinamide <=> ADP + Orthophosphate + 5'-Phosphoribosyl-N-formylglycinamide (R06974, EC 6.3.1.21). Catalysed by phosphoribosylglycinamide formyltransferase 2: J158_01375.
4) 5'-Phosphoribosyl-N-formylglycinamide <=> 2-(Formamido)-N1-(5'-phosphoribosyl)acetamidine. ATP + 5'-Phosphoribosyl-N-formylglycinamide + L-Glutamine + H2O <=> ADP + Orthophosphate + 2-(Formamido)-N1-(5'-phosphoribosyl)acetamidine + L-Glutamate (R04463, EC 6.3.5.3). Catalysed by phosphoribosylformylglycinamidine synthase: J158_03710.
5) 2-(Formamido)-N1-(5'-phosphoribosyl)acetamidine <=> Aminoimidazole ribotide. ATP + 2-(Formamido)-N1-(5'-phosphoribosyl)acetamidine <=> ADP + Orthophosphate + Aminoimidazole ribotide (R04208, EC 6.3.3.1). Catalysed by phosphoribosylformylglycinamidine cyclo-ligase: J158_03123.
6) Aminoimidazole ribotide <=> 5-Carboxyamino-1-(5-phospho-D-ribosyl)imidazole. ATP + Aminoimidazole ribotide + HCO3- <=> ADP + Orthophosphate + 5-Carboxyamino-1-(5-phospho-D-ribosyl)imidazole (R07404, EC 6.3.4.18). Catalysed by 5-(carboxyamino)imidazole ribonucleotide synthase: J158_02845.
7) 5-Carboxyamino-1-(5-phospho-D-ribosyl)imidazole <=> 1-(5-Phospho-D-ribosyl)-5-amino-4-imidazolecarboxylate (R07405, EC 5.4.99.18). Catalysed by 5-(carboxyamino)imidazole ribonucleotide mutase: J158_02846.
8) 1-(5-Phospho-D-ribosyl)-5-amino-4-imidazolecarboxylate <=> 1-(5'-Phosphoribosyl)-5-amino-4-(N-succinocarboxamide)-imidazole. ATP + 1-(5-Phospho-D-ribosyl)-5-amino-4-imidazolecarboxylate + L-Aspartate <=> ADP + Orthophosphate + 1-(5'-Phosphoribosyl)-5-amino-4-(N-succinocarboxamide)-imidazole (R04591, EC 6.3.2.6). Catalysed by phosphoribosylaminoimidazole-succinocarboxamide synthase: J158_00590.
9) 1-(5'-Phosphoribosyl)-5-amino-4-(N-succinocarboxamide)-imidazole <=> 1-(5'-Phosphoribosyl)-5-amino-4-imidazolecarboxamide. 1-(5'-Phosphoribosyl)-5-amino-4-(N-succinocarboxamide)-imidazole <=> Fumarate + 1-(5'-Phosphoribosyl)-5-amino-4-imidazolecarboxamide (R04559, EC 4.3.2.2). Catalysed by adenylosuccinate lyase: J158_01687.
10) 1-(5'-Phosphoribosyl)-5-amino-4-imidazolecarboxamide <=> 1-(5'-Phosphoribosyl)-5-formamido-4-imidazolecarboxamide. 10-Formyltetrahydrofolate + 1-(5'-Phosphoribosyl)-5-amino-4-imidazolecarboxamide <=> Tetrahydrofolate + 1-(5'-Phosphoribosyl)-5-formamido-4-imidazolecarboxamide (R04560, EC 2.1.2.3). Catalysed by phosphoribosylaminoimidazolecarboxamide formyltransferase / IMP cyclohydrolase: J158_00631.
11) 1-(5'-Phosphoribosyl)-5-formamido-4-imidazolecarboxamide <=> IMP. IMP + H2O <=> 1-(5'-Phosphoribosyl)-5-formamido-4-imidazolecarboxamide (R01127, EC 3.5.4.10). Catalysed by phosphoribosylaminoimidazolecarboxamide formyltransferase / IMP cyclohydrolase: J158_00631.

Pentose phosphate pathway (Pentose phosphate cycle) (module M00004, complete in this genome)
1) beta-D-Glucose 6-phosphate <=> D-Glucono-1,5-lactone 6-phosphate. beta-D-Glucose 6-phosphate + NADP+ <=> D-Glucono-1,5-lactone 6-phosphate + NADPH + H+ (R02736, EC 1.1.1.363, 1.1.1.49). Catalysed by glucose-6-phosphate 1-dehydrogenase: J158_02219, J158_04212. Alternatively: beta-D-Glucose 6-phosphate + NAD+ <=> D-Glucono-1,5-lactone 6-phosphate + NADH + H+ (R10907, EC 1.1.1.363). Catalysed by glucose-6-phosphate 1-dehydrogenase: J158_02219, J158_04212.
2) D-Glucono-1,5-lactone 6-phosphate <=> 6-Phospho-D-gluconate. D-Glucono-1,5-lactone 6-phosphate + H2O <=> 6-Phospho-D-gluconate (R02035, EC 3.1.1.31). Catalysed by 6-phosphogluconolactonase: J158_02217.
3) 6-Phospho-D-gluconate <=> D-Ribulose 5-phosphate. 6-Phospho-D-gluconate + NADP+ <=> D-Ribulose 5-phosphate + CO2 + NADPH + H+ (R01528, EC 1.1.1.44). Catalysed by 6-phosphogluconate dehydrogenase: J158_00798. Alternatively: 6-Phospho-D-gluconate + NAD+ <=> D-Ribulose 5-phosphate + CO2 + NADH + H+ (R10221, EC 1.1.1.343). Catalysed by 6-phosphogluconate dehydrogenase: J158_00798.
4) D-Ribulose 5-phosphate <=> D-Xylulose 5-phosphate (R01529, EC 5.1.3.1). Catalysed by ribulose-phosphate 3-epimerase: J158_00593.
5) From the product of step 3: D-Ribulose 5-phosphate <=> D-Ribose 5-phosphate. D-Ribose 5-phosphate <=> D-Ribulose 5-phosphate (R01056, EC 5.3.1.6). Catalysed by ribose 5-phosphate isomerase A: J158_03575; ribose 5-phosphate isomerase B: J158_00284.
6) D-Ribose 5-phosphate + D-Xylulose 5-phosphate <=> Sedoheptulose 7-phosphate + D-Glyceraldehyde 3-phosphate. Sedoheptulose 7-phosphate + D-Glyceraldehyde 3-phosphate <=> D-Ribose 5-phosphate + D-Xylulose 5-phosphate (R01641, EC 2.2.1.1). Catalysed by transketolase: J158_03535.
7) Sedoheptulose 7-phosphate + D-Glyceraldehyde 3-phosphate <=> D-Erythrose 4-phosphate + D-Fructose 6-phosphate (R08575, EC 2.2.1.2). Catalysed by transaldolase: J158_01026.
8) D-Erythrose 4-phosphate + D-Xylulose 5-phosphate <=> D-Fructose 6-phosphate + D-Glyceraldehyde 3-phosphate. D-Fructose 6-phosphate + D-Glyceraldehyde 3-phosphate <=> D-Erythrose 4-phosphate + D-Xylulose 5-phosphate (R01067, EC 2.2.1.1). Catalysed by transketolase: J158_03535.
9) D-Fructose 6-phosphate <=> alpha-D-Glucose 6-phosphate. alpha-D-Glucose 6-phosphate <=> D-Fructose 6-phosphate (R13199, EC 5.3.1.9). Catalysed by glucose-6-phosphate isomerase: J158_01933.
10) alpha-D-Glucose 6-phosphate <=> beta-D-Glucose 6-phosphate (R02739, EC 5.1.3.15, 5.3.1.9). Catalysed by glucose-6-phosphate 1-epimerase: J158_04429; glucose-6-phosphate isomerase: J158_01933.

Valine/isoleucine biosynthesis, pyruvate => valine / 2-oxobutanoate => isoleucine (module M00019, complete in this genome)
1) Pyruvate <=> (S)-2-Acetolactate. (S)-2-Acetolactate + CO2 <=> 2 Pyruvate (R00226, EC 2.2.1.6). Catalysed by acetolactate synthase I/II/III large subunit: J158_03615; acetolactate synthase II small subunit: J158_03616.
2) (S)-2-Acetolactate <=> 3-Hydroxy-3-methyl-2-oxobutanoic acid (R05071, EC 1.1.1.86). Catalysed by ketol-acid reductoisomerase: J158_03614.
